MegaModel for ASV00007 from 2 GCFs (ModelSEED/ProjectNotebooks): Exchange/demand reaction
Organism: Akkermansia muciniphila ATCC BAA-835
113 reactions and 95 genes.
The model file names no subsystems; reactions are grouped by the subsystem or pathway that their identifiers have in BiGG, VMH, KEGG or MetaCyc, so a group may be only a fragment of its pathway.

1. Demand for ATP, Cytosolic (DM_atp_c_)
   ATP + H2O -> ADP + H+ + phosphate  (cytosol)

2. DNA replication (dreplication)
   -> DNA replication  (cytosol)
   Genes: 349741.23.peg.1519 and 349741.23.peg.1518 and 349741.23.peg.1928 and 349741.23.peg.959 and 349741.23.peg.435 and 349741.23.peg.1588 and 349741.23.peg.2211 and 349741.23.peg.713 and 349741.23.peg.1408 and 349741.23.peg.5 and 349741.23.peg.1448 and 349741.23.peg.966 and 349741.23.peg.53 and 349741.23.peg.15 and 349741.23.peg.160

3. Protein biosynthesis (pbiosynthesis)
   -> Protein biosynthesis  (cytosol)
   Genes: 349741.23.peg.942 and 349741.23.peg.1101 and 349741.23.peg.1102 and 349741.23.peg.1098 and 349741.23.peg.357 and 349741.23.peg.120 and 349741.23.peg.1218 and 349741.23.peg.1099 and 349741.23.peg.355 and 349741.23.peg.356 and 349741.23.peg.1687 and 349741.23.peg.808 and 349741.23.peg.2052 and 349741.23.peg.87 and 349741.23.peg.2370 and 349741.23.peg.559 and 349741.23.peg.362 and 349741.23.peg.350 and 349741.23.peg.1960 and 349741.23.peg.789 and 349741.23.peg.479 and 349741.23.peg.505 and 349741.23.peg.2371 and 349741.23.peg.2110 and 349741.23.peg.173 and 349741.23.peg.1685 and 349741.23.peg.1103 and 349741.23.peg.1150 and 349741.23.peg.1640 and 349741.23.peg.1457 and 349741.23.peg.353 and 349741.23.peg.1483 and 349741.23.peg.1458 and 349741.23.peg.1232 and 349741.23.peg.1844 and 349741.23.peg.1845 and 349741.23.peg.316 and 349741.23.peg.2517 and 349741.23.peg.506 and 349741.23.peg.358 and 349741.23.peg.1742 and 349741.23.peg.349 and 349741.23.peg.348 and 349741.23.peg.229 and 349741.23.peg.2499 and 349741.23.peg.352 and 349741.23.peg.1097 and 349741.23.peg.1100 and 349741.23.peg.255 and 349741.23.peg.1641 and 349741.23.peg.1621 and 349741.23.peg.2239 and 349741.23.peg.345 and 349741.23.peg.2111 and 349741.23.peg.1233 and 349741.23.peg.645 and 349741.23.peg.445 and 349741.23.peg.359 and 349741.23.peg.351 and 349741.23.peg.1953 and 349741.23.peg.504 and 349741.23.peg.1421 and 349741.23.peg.1231 and 349741.23.peg.2580 and 349741.23.peg.360 and 349741.23.peg.240 and 349741.23.peg.1823 and 349741.23.peg.121 and 349741.23.peg.321 and 349741.23.peg.1782 and 349741.23.peg.560

4. RNA transcription (rtranscription)
   -> RNA transcription  (cytosol)
   Genes: 349741.23.peg.1940 and 349741.23.peg.1929 and 349741.23.peg.1482 and 349741.23.peg.1781 and 349741.23.peg.290 and 349741.23.peg.1228 and 349741.23.peg.697 and 349741.23.peg.1229 and 349741.23.peg.1133

Boundary reactions, cytosol, leaves the system: 4-Hydroxy-benzyl alcohol; 5-Methylthio-D-ribose; glycolaldehyde; KDO(2)-lipid IV(A) with laurate.

Boundary reactions, extracellular space, both ways: (S)-propane-1,2-diol; meso-2,6-Diaminoheptanedioate; 4-Aminobutanoate; 4-Aminobenzoate; 5-Methyltetrahydrofolate; protein-linked serine or threonine residue (O-glycosylation site); T antigen (core 1); Tn antigen; Acetate; Acetaldehyde; N-acetyl-D-galactosamine; N-acetyl-D-glucosamine; N-acetylneuraminate; L-alanyl-L-aspartate; L-alanyl-L-glutamine; L-alanyl-L-glutamate; L-alanylglycine; L-alanyl-L-histidine; L-alanyl-L-leucine; L-alanyl-L-threonine; Arbutin; L-asparagine; benzoate; Benzamide; calcium(2+); Cadmium; L-cysteinylglycine; Chloride; Carbon dioxide; Co2+; Core 2; Core 3; Core 4; Core 5; Core 6; Core 7; Core 8; Cu2+; disialyl-T antigen; Ethanol; F1alpha; Fe2+; Fe3+; Ferrichrome; Folate; Formate; D-Fructose; L-fucose; D-Galactose; galactitol; D-Glucosamine; D-glucose; L-glutamate; Glycyl-L-asparagine; Glycyl-L-aspartate; Glycerol; Gly-Cys; Glycyl-L-glutamine; Glycyl-L-glutamate; Glycylleucine; Glycyl-L-methionine; Glycylphenylalanine; Glycylproline; Glycyl-L-tyrosine; GlcNAc-alpha-1,4-Core 1; GlcNAc-alpha-1,4-Core 2; proton; Water; Hg2+; Indole; potassium; D-lactate; L-lysine; Maltose; D-Mannose; L-methionine; L-methionyl-L-alanine; magnesium; Mn2+; D-Mannitol; Menaquinone 8; Nicotinate; Ammonium; O2; Lead; L-phenylalanine; Protoheme; hydrogenphosphate; Propionate; Diphosphate; sialyl-T antigen; sialyl-Tn antigen; Salicin; D-glucitol; L-serine; sulfate; Spermidine; Succinate; Sucrose; 5,6,7,8-Tetrahydrofolate; L-threonine; Trehalose; uracil; Zinc.

Boundary reactions, cytosol, both ways: Produced biomass.